AGORA2 Escherichia coli XH140A: Transport, periplasmatic (part 4 of 5)
Organism: Escherichia coli XH140A
1137 reactions.

680. Isosorbide 5-Mononitrate  diffusion extracellular to periplasm
   Isosorbide 5-Mononitrate [extracellular space] <=> Isosorbide 5-Mononitrate [periplasm]

681. Ketoprofen Glucuronide diffusion extracellular to periplasm
   Ketoprofen Glucuronide [extracellular space] <=> Ketoprofen Glucuronide [periplasm]

682. Glucuronate transport in via proton symport Ketoprofen Glucuronide, periplasmatic
   H+ [periplasm] + Ketoprofen Glucuronide [periplasm] => H+ [cytosol] + Ketoprofen Glucuronide [cytosol]

683. beta-glucuronidase reaction product export Ketoprofen (2-(3-Benzoylphenyl)Propionic Acid), periplasmatic
   Ketoprofen (2-(3-Benzoylphenyl)Propionic Acid) [cytosol] => Ketoprofen (2-(3-Benzoylphenyl)Propionic Acid) [periplasm]

684. Ketoprofen (2-(3-Benzoylphenyl)Propionic Acid) diffusion extracellular to periplasm
   Ketoprofen (2-(3-Benzoylphenyl)Propionic Acid) [extracellular space] <=> Ketoprofen (2-(3-Benzoylphenyl)Propionic Acid) [periplasm]

685. potassium diffusion extracellular to periplasm
   potassium [extracellular space] <=> potassium [periplasm]

686. potassium transport via uniport reversible (facilitated diffusion), periplasmatic
   potassium [periplasm] <=> potassium [cytosol]

687. potassium proton antiporter irreversible, periplasmatic
   H+ [periplasm] + potassium [cytosol] => H+ [cytosol] + potassium [periplasm]

688. Lactulose diffusion extracellular to periplasm
   Lactulose [extracellular space] <=> Lactulose [periplasm]

689. Lactulose transport via proton symport, periplasmatic
   H+ [periplasm] + Lactulose [periplasm] <=> H+ [cytosol] + Lactulose [cytosol]

690. D-lactate diffusion extracellular to periplasm
   D-lactate [extracellular space] <=> D-lactate [periplasm]

691. D-Lactate Transport via Proton Symport, periplasmatic
   H+ [periplasm] + D-lactate [periplasm] <=> H+ [cytosol] + D-lactate [cytosol]

692. L-lactate diffusion extracellular to periplasm
   L-lactate [extracellular space] <=> L-lactate [periplasm]

693. L-Lactate Reversible Transport via Proton Symport, periplasmatic
   H+ [periplasm] + L-lactate [periplasm] <=> H+ [cytosol] + L-lactate [cytosol]

694. Lactose diffusion extracellular to periplasm
   Lactose [extracellular space] <=> Lactose [periplasm]

695. lactose transport via ABC system (import), periplasmatic
   ATP [cytosol] + H2O [cytosol] + Lactose [periplasm] => ADP [cytosol] + H+ [cytosol] + Lactose [cytosol] + phosphate [cytosol]

696. Lactose transport via proton symport, periplasmatic
   H+ [periplasm] + Lactose [periplasm] <=> H+ [cytosol] + Lactose [cytosol]

697. L-cysteate(1-) diffusion extracellular to periplasm
   L-cysteate(1-) [extracellular space] <=> L-cysteate(1-) [periplasm]

698. L-cysteate transport via ABC system, periplasmatic
   L-cysteate(1-) [periplasm] + ATP [cytosol] + H2O [cytosol] => L-cysteate(1-) [cytosol] + ADP [cytosol] + H+ [cytosol] + phosphate [cytosol]

699. L-leucine diffusion extracellular to periplasm
   L-leucine [extracellular space] <=> L-leucine [periplasm]

700. L-leucine transport via ABC system, periplasmatic
   ATP [cytosol] + H2O [cytosol] + L-leucine [periplasm] => ADP [cytosol] + H+ [cytosol] + L-leucine [cytosol] + phosphate [cytosol]

701. L-leucine reversible transport via proton symport, periplasmatic
   H+ [periplasm] + L-leucine [periplasm] <=> H+ [cytosol] + L-leucine [cytosol]

702. beta-glucuronidase reaction product export Losartan-E3174/ losartan-M6, periplasmatic
   Losartan-E3174/ losartan-M6 [cytosol] => Losartan-E3174/ losartan-M6 [periplasm]

703. Losartan-E3174/ losartan-M6 diffusion extracellular to periplasm
   Losartan-E3174/ losartan-M6 [extracellular space] <=> Losartan-E3174/ losartan-M6 [periplasm]

704. Losartan-N1-glucuronide diffusion extracellular to periplasm
   Losartan-N1-glucuronide [extracellular space] <=> Losartan-N1-glucuronide [periplasm]

705. Glucuronate transport in via proton symport Losartan-N1-glucuronide, periplasmatic
   H+ [periplasm] + Losartan-N1-glucuronide [periplasm] => H+ [cytosol] + Losartan-N1-glucuronide [cytosol]

706. Losartan-M4 (glucuronide derivative) diffusion extracellular to periplasm
   Losartan-M4 (glucuronide derivative) [extracellular space] <=> Losartan-M4 (glucuronide derivative) [periplasm]

707. Glucuronate transport in via proton symport Losartan-M4 (glucuronide derivative), periplasmatic
   H+ [periplasm] + Losartan-M4 (glucuronide derivative) [periplasm] => H+ [cytosol] + Losartan-M4 (glucuronide derivative) [cytosol]

708. Losartan-N2-glucuronide / Losartan-M7 diffusion extracellular to periplasm
   Losartan-N2-glucuronide / Losartan-M7 [extracellular space] <=> Losartan-N2-glucuronide / Losartan-M7 [periplasm]

709. Glucuronate transport in via proton symport Losartan-N2-glucuronide / Losartan-M7, periplasmatic
   H+ [periplasm] + Losartan-N2-glucuronide / Losartan-M7 [periplasm] => H+ [cytosol] + Losartan-N2-glucuronide / Losartan-M7 [cytosol]

710. beta-glucuronidase reaction product export Losartan, periplasmatic
   Losartan [cytosol] => Losartan [periplasm]

711. Losartan diffusion extracellular to periplasm
   Losartan [extracellular space] <=> Losartan [periplasm]

712. Maltohexaose diffusion extracellular to periplasm
   Maltohexaose [extracellular space] <=> Maltohexaose [periplasm]

713. maltohexaose transport via ABC system, periplasmatic
   ATP [cytosol] + H2O [cytosol] + Maltohexaose [periplasm] => ADP [cytosol] + H+ [cytosol] + Maltohexaose [cytosol] + phosphate [cytosol]

714. maltotriose diffusion extracellular to periplasm
   maltotriose [extracellular space] <=> maltotriose [periplasm]

715. Maltotriose transport via ABC system, periplasmatic, EC 3.6.3
   ATP [cytosol] + H2O [cytosol] + maltotriose [periplasm] => ADP [cytosol] + H+ [cytosol] + maltotriose [cytosol] + phosphate [cytosol]

716. Maltose diffusion extracellular to periplasm
   Maltose [extracellular space] <=> Maltose [periplasm]

717. maltose transport via ABC system, periplasmatic, EC 3.6.3.19
   ATP [cytosol] + H2O [cytosol] + Maltose [periplasm] => ADP [cytosol] + H+ [cytosol] + Maltose [cytosol] + phosphate [cytosol]

718. maltose transport via PEP:Pyr PTS, periplasmatic
   Maltose [periplasm] + Phosphoenolpyruvate [cytosol] => Maltose 6-phosphate [cytosol] + Pyruvate [cytosol]

719. (S)-malate(2-) diffusion extracellular to periplasm
   L-malate [extracellular space] <=> L-malate [periplasm]

720. Malate transport via proton symport (2 H), periplasmatic
   2 H+ [periplasm] + L-malate [periplasm] => 2 H+ [cytosol] + L-malate [cytosol]

721. D-Mannose 6-phosphate diffusion extracellular to periplasm
   D-Mannose 6-phosphate [extracellular space] <=> D-Mannose 6-phosphate [periplasm]

722. Mannose-6-phosphate transport via phosphate antiport, periplasmatic
   D-Mannose 6-phosphate [periplasm] + 2 phosphate [cytosol] => D-Mannose 6-phosphate [cytosol] + 2 phosphate [periplasm]

723. mannotriose (beta-1,4) diffusion extracellular to periplasm
   mannotriose (beta-1,4) [extracellular space] <=> mannotriose (beta-1,4) [periplasm]

724. mannotriose transport via ABC transporter, periplasmatic
   ATP [cytosol] + H2O [cytosol] + mannotriose (beta-1,4) [periplasm] => ADP [cytosol] + H+ [cytosol] + mannotriose (beta-1,4) [cytosol] + phosphate [cytosol]

725. D-Mannose diffusion extracellular to periplasm
   D-Mannose [extracellular space] <=> D-Mannose [periplasm]

726. mannose transport via ABC transporter, periplasmatic
   ATP [cytosol] + H2O [cytosol] + D-Mannose [periplasm] => ADP [cytosol] + H+ [cytosol] + D-Mannose [cytosol] + phosphate [cytosol]

727. D-mannose transport via PEP:Pyr PTS, periplasmatic
   D-Mannose [periplasm] + Phosphoenolpyruvate [cytosol] => D-Mannose 6-phosphate [cytosol] + Pyruvate [cytosol]

728. Midazolam-Glucuronide diffusion extracellular to periplasm
   Midazolam-Glucuronide [extracellular space] <=> Midazolam-Glucuronide [periplasm]

729. Glucuronate transport in via proton symport Midazolam-glucuronide, periplasmatic
   H+ [periplasm] + Midazolam-Glucuronide [periplasm] => H+ [cytosol] + Midazolam-Glucuronide [cytosol]

730. Midazolam Glucuronide diffusion extracellular to periplasm
   Midazolam Glucuronide [extracellular space] <=> Midazolam Glucuronide [periplasm]

731. Glucuronate transport in via proton symport Midazolam Glucuronide, periplasmatic
   H+ [periplasm] + Midazolam Glucuronide [periplasm] => H+ [cytosol] + Midazolam Glucuronide [cytosol]

732. beta-glucuronidase reaction product export Midazolam, periplasmatic
   Midazolam [cytosol] => Midazolam [periplasm]

733. Midazolam diffusion extracellular to periplasm
   Midazolam [extracellular space] <=> Midazolam [periplasm]

734. Melibiose diffusion extracellular to periplasm
   Melibiose [extracellular space] <=> Melibiose [periplasm]

735. Melibiose transport in via symport, reversible, periplasmatic
   H+ [periplasm] + Melibiose [periplasm] <=> H+ [cytosol] + Melibiose [cytosol]

736. methanol diffusion extracellular to periplasm
   methanol [extracellular space] <=> methanol [periplasm]

737. Methanol Diffusion, periplasmatic
   methanol [periplasm] <=> methanol [cytosol]

738. L-methionyl-L-alanine diffusion extracellular to periplasm
   L-methionyl-L-alanine [extracellular space] <=> L-methionyl-L-alanine [periplasm]

739. L-methionyl-L-alanine transport via ABC system, periplasmatic
   ATP [cytosol] + H2O [cytosol] + L-methionyl-L-alanine [periplasm] => ADP [cytosol] + H+ [cytosol] + L-methionyl-L-alanine [cytosol] + phosphate [cytosol]

740. L-methionine-R-sulfoxide diffusion extracellular to periplasm
   L-methionine-R-sulfoxide [extracellular space] <=> L-methionine-R-sulfoxide [periplasm]

741. L-methionine R-oxide transport via ABC system, periplasmatic
   ATP [cytosol] + H2O [cytosol] + L-methionine-R-sulfoxide [periplasm] => ADP [cytosol] + H+ [cytosol] + L-methionine-R-sulfoxide [cytosol] + phosphate [cytosol]

742. L-Methionine Sulfoxide diffusion extracellular to periplasm
   L-Methionine Sulfoxide [extracellular space] <=> L-Methionine Sulfoxide [periplasm]

743. L-methionine S-oxide transport via ABC system, periplasmatic
   ATP [cytosol] + H2O [cytosol] + L-Methionine Sulfoxide [periplasm] => ADP [cytosol] + H+ [cytosol] + L-Methionine Sulfoxide [cytosol] + phosphate [cytosol]

744. D-Methionine diffusion extracellular to periplasm
   D-Methionine [extracellular space] <=> D-Methionine [periplasm]

745. D-methionine transport via ABC system, periplasmatic
   ATP [cytosol] + H2O [cytosol] + D-Methionine [periplasm] => ADP [cytosol] + H+ [cytosol] + D-Methionine [cytosol] + phosphate [cytosol]

746. L-methionine diffusion extracellular to periplasm
   L-methionine [extracellular space] <=> L-methionine [periplasm]

747. magnesium diffusion extracellular to periplasm
   magnesium [extracellular space] <=> magnesium [periplasm]

748. magnesium transport via ABC system, periplasmatic
   ATP [cytosol] + H2O [cytosol] + magnesium [periplasm] => ADP [cytosol] + H+ [cytosol] + magnesium [cytosol] + phosphate [cytosol]

749. magnesium transport in/out via permease (no H+), periplasmatic
   magnesium [cytosol] <=> magnesium [periplasm]

750. Misonidazole Glucuronide diffusion extracellular to periplasm
   Misonidazole Glucuronide [extracellular space] <=> Misonidazole Glucuronide [periplasm]

751. Glucuronate transport in via proton symport Misonidazole Glucuronide, periplasmatic
   H+ [periplasm] + Misonidazole Glucuronide [periplasm] => H+ [cytosol] + Misonidazole Glucuronide [cytosol]

752. beta-glucuronidase reaction product export Misonidazole, periplasmatic
   Misonidazole [cytosol] => Misonidazole [periplasm]

753. Misonidazole diffusion extracellular to periplasm
   Misonidazole [extracellular space] <=> Misonidazole [periplasm]

754. Menaquinone Secretion/ Uptake (Menaquinone 8), periplasmatic
   Menaquinone 8 [cytosol] <=> Menaquinone 8 [periplasm]

755. Menaquinone 8 diffusion extracellular to periplasm
   Menaquinone 8 [extracellular space] <=> Menaquinone 8 [periplasm]

756. Mn2+ diffusion extracellular to periplasm
   Mn2+ [extracellular space] <=> Mn2+ [periplasm]

757. manganese transport in via proton symport, periplasmatic
   H+ [periplasm] + Mn2+ [periplasm] => H+ [cytosol] + Mn2+ [cytosol]

758. D-Mannitol diffusion extracellular to periplasm
   D-Mannitol [extracellular space] <=> D-Mannitol [periplasm]

759. mannitol transport via PEP:Pyr PTS, periplasmatic
   D-Mannitol [periplasm] + Phosphoenolpyruvate [cytosol] => D-Mannitol 1-phosphate [cytosol] + Pyruvate [cytosol]

760. 3-(n-Morpholino)Propanesulfonic Acid diffusion extracellular to periplasm
   3-(n-Morpholino)Propanesulfonic Acid [extracellular space] <=> 3-(n-Morpholino)Propanesulfonic Acid [periplasm]

761. MOPS transport via ABC system, periplasmatic
   ATP [cytosol] + H2O [cytosol] + 3-(n-Morpholino)Propanesulfonic Acid [periplasm] => ADP [cytosol] + H+ [cytosol] + 3-(n-Morpholino)Propanesulfonic Acid [cytosol] + phosphate [cytosol]

762. Menaquinone 7 secretion, periplasmatic
   Menaquinone 7 [cytosol] => Menaquinone 7 [periplasm]

763. Menaquinone 7 diffusion extracellular to periplasm
   Menaquinone 7 [extracellular space] <=> Menaquinone 7 [periplasm]

764. Morphine 3-Glucuronide diffusion extracellular to periplasm
   Morphine 3-Glucuronide [extracellular space] <=> Morphine 3-Glucuronide [periplasm]

765. Glucuronate transport in via proton symport Morphine 3-Glucuronide, periplasmatic
   H+ [periplasm] + Morphine 3-Glucuronide [periplasm] => H+ [cytosol] + Morphine 3-Glucuronide [cytosol]

766. Morphine 6-Glucuronide diffusion extracellular to periplasm
   Morphine 6-Glucuronide [extracellular space] <=> Morphine 6-Glucuronide [periplasm]

767. Glucuronate transport in via proton symport Morphine 6-Glucuronide, periplasmatic
   H+ [periplasm] + Morphine 6-Glucuronide [periplasm] => H+ [cytosol] + Morphine 6-Glucuronide [cytosol]

768. beta-glucuronidase reaction product export Morphine, periplasmatic
   Morphine [cytosol] => Morphine [periplasm]

769. Morphine diffusion extracellular to periplasm
   Morphine [extracellular space] <=> Morphine [periplasm]

770. methanesulfonate diffusion extracellular to periplasm
   methanesulfonate [extracellular space] <=> methanesulfonate [periplasm]

771. methanesulfonate transport via ABC system (periplasm), periplasmatic
   ATP [cytosol] + H2O [cytosol] + methanesulfonate [periplasm] => ADP [cytosol] + H+ [cytosol] + methanesulfonate [cytosol] + phosphate [cytosol]

772. Transport of Thf, Extracellular , periplasmatic
   5-Methyltetrahydrofolate [cytosol] => 5-Methyltetrahydrofolate [periplasm]

773. Metronidazole Beta-D-Glucuronide diffusion extracellular to periplasm
   Metronidazole Beta-D-Glucuronide [extracellular space] <=> Metronidazole Beta-D-Glucuronide [periplasm]

774. Glucuronate transport in via proton symport Metronidazole Beta-D-Glucuronide, periplasmatic
   H+ [periplasm] + Metronidazole Beta-D-Glucuronide [periplasm] => H+ [cytosol] + Metronidazole Beta-D-Glucuronide [cytosol]

775. beta-glucuronidase reaction product export Metronidazole, periplasmatic
   Metronidazole [cytosol] => Metronidazole [periplasm]

776. Metronidazole diffusion extracellular to periplasm
   Metronidazole [extracellular space] <=> Metronidazole [periplasm]

777. Sodium diffusion extracellular to periplasm
   Sodium [extracellular space] <=> Sodium [periplasm]

778. Nicotinic acid transport by proton symport reversible, periplasmatic
   H+ [cytosol] + Nicotinate [cytosol] <=> H+ [periplasm] + Nicotinate [periplasm]

779. Nicotinate diffusion extracellular to periplasm
   Nicotinate [extracellular space] <=> Nicotinate [periplasm]

780. Sodium Proton Antiporter (H:Na Is 1:1), periplasmatic
   H+ [periplasm] + Sodium [cytosol] <=> H+ [cytosol] + Sodium [periplasm]

781. Nicotinamide transport by proton symport reversible, periplasmatic
   H+ [cytosol] + Nicotinamide [cytosol] <=> H+ [periplasm] + Nicotinamide [periplasm]

782. Nicotinamide diffusion extracellular to periplasm
   Nicotinamide [extracellular space] <=> Nicotinamide [periplasm]

783. Nitrosochloramphenicol diffusion extracellular to periplasm
   Nitrosochloramphenicol [extracellular space] <=> Nitrosochloramphenicol [periplasm]

784. Transport of Ammonium ion, periplasmatic
   Ammonium [periplasm] <=> Ammonium [cytosol]

785. Ammonium diffusion extracellular to periplasm
   Ammonium [extracellular space] <=> Ammonium [periplasm]

786. NMN diffusion extracellular to periplasm
   NMN [extracellular space] <=> NMN [periplasm]

787. NMN permease, periplasmatic
   NMN [periplasm] => NMN [cytosol]

788. Nitrite diffusion extracellular to periplasm
   Nitrite [extracellular space] <=> Nitrite [periplasm]

789. nitrite transport in via proton symport, irreversible, periplasmatic
   H+ [periplasm] + Nitrite [periplasm] => H+ [cytosol] + Nitrite [cytosol]

790. nitrate transport in via nitrite antiport, periplasmatic
   Nitrite [cytosol] + Nitrate [periplasm] => Nitrite [periplasm] + Nitrate [cytosol]

791. Nitrate diffusion extracellular to periplasm
   Nitrate [extracellular space] <=> Nitrate [periplasm]

792. nitrate transport via ABC system, periplasmatic, EC 3.6.3.26
   ATP [cytosol] + H2O [cytosol] + Nitrate [periplasm] => ADP [cytosol] + H+ [cytosol] + Nitrate [cytosol] + phosphate [cytosol]

793. Nisoldipine (M5) Glucuronide diffusion extracellular to periplasm
   Nisoldipine (M5) Glucuronide [extracellular space] <=> Nisoldipine (M5) Glucuronide [periplasm]

794. Glucuronate transport in via proton symport Nisoldipine (M5) Glucuronide, periplasmatic
   H+ [periplasm] + Nisoldipine (M5) Glucuronide [periplasm] => H+ [cytosol] + Nisoldipine (M5) Glucuronide [cytosol]

795. beta-glucuronidase reaction product export Nisoldipine (M5), periplasmatic
   Nisoldipine (M5) [cytosol] => Nisoldipine (M5) [periplasm]

796. Nisoldipine (M5) diffusion extracellular to periplasm
   Nisoldipine (M5) [extracellular space] <=> Nisoldipine (M5) [periplasm]

797. Norverapamil Glucuronide diffusion extracellular to periplasm
   Norverapamil Glucuronide [extracellular space] <=> Norverapamil Glucuronide [periplasm]

798. Glucuronate transport in via proton symport Norverapamil Glucuronide, periplasmatic
   H+ [periplasm] + Norverapamil Glucuronide [periplasm] => H+ [cytosol] + Norverapamil Glucuronide [cytosol]

799. Norverapamil diffusion extracellular to periplasm
   Norverapamil [extracellular space] <=> Norverapamil [periplasm]

800. Nitrazepam, Benzalin, Neozepam diffusion extracellular to periplasm
   Nitrazepam, Benzalin, Neozepam [extracellular space] <=> Nitrazepam, Benzalin, Neozepam [periplasm]

801. N-Hydroxylated Phenacetin Glucuronide diffusion extracellular to periplasm
   N-Hydroxylated Phenacetin Glucuronide [extracellular space] <=> N-Hydroxylated Phenacetin Glucuronide [periplasm]

802. Glucuronate transport in via proton symport N-Hydroxylated Phenacetin Glucuronide, periplasmatic
   N-Hydroxylated Phenacetin Glucuronide [periplasm] + H+ [periplasm] => N-Hydroxylated Phenacetin Glucuronide [cytosol] + H+ [cytosol]

803. beta-glucuronidase reaction product export N-Hydroxylated Phenacetin, periplasmatic
   N-Hydroxylated Phenacetin [cytosol] => N-Hydroxylated Phenacetin [periplasm]

804. N-Hydroxylated Phenacetin diffusion extracellular to periplasm
   N-Hydroxylated Phenacetin [extracellular space] <=> N-Hydroxylated Phenacetin [periplasm]

805. O2 transport in via diffusion, periplasmatic
   O2 [periplasm] => O2 [cytosol]

806. O2 diffusion extracellular to periplasm
   O2 [extracellular space] <=> O2 [periplasm]

807. octadecanoate (n-C18:0) diffusion extracellular to periplasm
   octadecanoate (n-C18:0) [extracellular space] <=> octadecanoate (n-C18:0) [periplasm]

808. Octadecanoate transport via proton symport, periplasmatic
   H+ [periplasm] + octadecanoate (n-C18:0) [periplasm] => H+ [cytosol] + octadecanoate (n-C18:0) [cytosol]

809. O-Desmethylepigalantamine Glucuronide diffusion extracellular to periplasm
   O-Desmethylepigalantamine Glucuronide [extracellular space] <=> O-Desmethylepigalantamine Glucuronide [periplasm]

810. Glucuronate transport in via proton symport O-Desmethylepigalantamine Glucuronide, periplasmatic
   H+ [periplasm] + O-Desmethylepigalantamine Glucuronide [periplasm] => H+ [cytosol] + O-Desmethylepigalantamine Glucuronide [cytosol]

811. beta-glucuronidase reaction product export O-Desmethylepigalantamine, periplasmatic
   O-Desmethylepigalantamine [cytosol] => O-Desmethylepigalantamine [periplasm]

812. O-Desmethylepigalantamine diffusion extracellular to periplasm
   O-Desmethylepigalantamine [extracellular space] <=> O-Desmethylepigalantamine [periplasm]

813. O-Desmethylgalantamine Glucuronide diffusion extracellular to periplasm
   O-Desmethylgalantamine Glucuronide [extracellular space] <=> O-Desmethylgalantamine Glucuronide [periplasm]

814. Glucuronate transport in via proton symport O-Desmethylgalantamine Glucuronide, periplasmatic
   H+ [periplasm] + O-Desmethylgalantamine Glucuronide [periplasm] => H+ [cytosol] + O-Desmethylgalantamine Glucuronide [cytosol]

815. beta-glucuronidase reaction product export O-Desmethylgalantamine, periplasmatic
   O-Desmethylgalantamine [cytosol] => O-Desmethylgalantamine [periplasm]

816. O-Desmethylgalantamine diffusion extracellular to periplasm
   O-Desmethylgalantamine [extracellular space] <=> O-Desmethylgalantamine [periplasm]

817. Etravarine Monohydroxylated Glucuronide (M7) diffusion extracellular to periplasm
   Etravarine Monohydroxylated Glucuronide (M7) [extracellular space] <=> Etravarine Monohydroxylated Glucuronide (M7) [periplasm]

818. Glucuronate transport in via proton symport Etravarine Monohydroxylated Glucuronide (M7), periplasmatic
   H+ [periplasm] + Etravarine Monohydroxylated Glucuronide (M7) [periplasm] => H+ [cytosol] + Etravarine Monohydroxylated Glucuronide (M7) [cytosol]

819. beta-glucuronidase reaction product export Etravarine Monohydroxylated (M1  M2  M3), periplasmatic
   Etravarine Monohydroxylated (M1, M2, M3) [cytosol] => Etravarine Monohydroxylated (M1, M2, M3) [periplasm]

820. Etravarine Monohydroxylated (M1, M2, M3) diffusion extracellular to periplasm
   Etravarine Monohydroxylated (M1, M2, M3) [extracellular space] <=> Etravarine Monohydroxylated (M1, M2, M3) [periplasm]

821. Phenobarbital O-Glucuronide diffusion extracellular to periplasm
   Phenobarbital O-Glucuronide [extracellular space] <=> Phenobarbital O-Glucuronide [periplasm]

822. Glucuronate transport in via proton symport Phenobarbital O-Glucuronide, periplasmatic
   H+ [periplasm] + Phenobarbital O-Glucuronide [periplasm] => H+ [cytosol] + Phenobarbital O-Glucuronide [cytosol]

823. beta-glucuronidase reaction product export P-Hydroxyphenobarbital, periplasmatic
   P-Hydroxyphenobarbital [cytosol] => P-Hydroxyphenobarbital [periplasm]

824. P-Hydroxyphenobarbital diffusion extracellular to periplasm
   P-Hydroxyphenobarbital [extracellular space] <=> P-Hydroxyphenobarbital [periplasm]

825. phenylacetate diffusion extracellular to periplasm
   phenylacetate [extracellular space] <=> phenylacetate [periplasm]

826. phenylacetate transport in via proton symporter, periplasmatic
   H+ [periplasm] + phenylacetate [periplasm] <=> H+ [cytosol] + phenylacetate [cytosol]

827. Lead diffusion extracellular to periplasm
   Lead [extracellular space] <=> Lead [periplasm]

828. Lead (Pb+2) ABC transporter, periplasmatic
   ATP [cytosol] + H2O [cytosol] + Lead [cytosol] => ADP [cytosol] + H+ [cytosol] + Lead [periplasm] + phosphate [cytosol]

829. p-Cresol diffusion extracellular to periplasm
   p-Cresol [extracellular space] <=> p-Cresol [periplasm]

830. p-cresol transport via proton symport, periplasmatic
   H+ [periplasm] + p-Cresol [periplasm] <=> H+ [cytosol] + p-Cresol [cytosol]

831. Protoheme diffusion extracellular to periplasm
   Protoheme [extracellular space] <=> Protoheme [periplasm]

832. Heme transport via ABC system, periplasmatic
   ATP [cytosol] + H2O [cytosol] + Protoheme [periplasm] => ADP [cytosol] + H+ [cytosol] + Protoheme [cytosol] + phosphate [cytosol]

833. L-phenylalanine diffusion extracellular to periplasm
   L-phenylalanine [extracellular space] <=> L-phenylalanine [periplasm]

834. L-phenylalanine transport via proton symport, periplasmatic
   H+ [periplasm] + L-phenylalanine [periplasm] => H+ [cytosol] + L-phenylalanine [cytosol]

835. Transport of L-Phenylalanine  via Diffusion, periplasmatic
   L-phenylalanine [periplasm] <=> L-phenylalanine [cytosol]

836. 3-(3-Hydroxyphenyl)Propionate Glucuronide diffusion extracellular to periplasm
   3-(3-Hydroxyphenyl)Propionate Glucuronide [extracellular space] <=> 3-(3-Hydroxyphenyl)Propionate Glucuronide [periplasm]

837. Glucuronate transport in via proton symport 3-(3-Hydroxyphenyl)Propionate Glucuronide, periplasmatic
   H+ [periplasm] + 3-(3-Hydroxyphenyl)Propionate Glucuronide [periplasm] => H+ [cytosol] + 3-(3-Hydroxyphenyl)Propionate Glucuronide [cytosol]

838. beta-glucuronidase reaction product export 3-(3-hydroxyphenyl)propionate, periplasmatic
   p-hydroxyphenylpropionic acid [cytosol] => p-hydroxyphenylpropionic acid [periplasm]

839. p-hydroxyphenylpropionic acid diffusion extracellular to periplasm
   p-hydroxyphenylpropionic acid [extracellular space] <=> p-hydroxyphenylpropionic acid [periplasm]

840. Phenacetin Glucuronide diffusion extracellular to periplasm
   Phenacetin Glucuronide [extracellular space] <=> Phenacetin Glucuronide [periplasm]

841. Glucuronate transport in via proton symport Phenacetin Glucuronide, periplasmatic
   H+ [periplasm] + Phenacetin Glucuronide [periplasm] => H+ [cytosol] + Phenacetin Glucuronide [cytosol]

842. Pimelate diffusion extracellular to periplasm
   Pimelate [extracellular space] <=> Pimelate [periplasm]

843. pimelate transport via diffusion, reversible, periplasmatic
   Pimelate [periplasm] <=> Pimelate [cytosol]

844. phosphate transport via ABC system, periplasmatic
   ATP [cytosol] + H2O [cytosol] + phosphate [periplasm] => ADP [cytosol] + H+ [cytosol] + 2 phosphate [cytosol]

845. PIt6b irreversible, periplasmatic
   H+ [periplasm] + phosphate [periplasm] => H+ [cytosol] + phosphate [cytosol]

846. PIt7ir, periplasmatic
   3 Sodium [periplasm] + phosphate [periplasm] => 3 Sodium [cytosol] + phosphate [cytosol]

847. hydrogenphosphate diffusion extracellular to periplasm
   phosphate [extracellular space] <=> phosphate [periplasm]

848. (R)-Pantothenate diffusion extracellular to periplasm
   (R)-Pantothenate [extracellular space] <=> (R)-Pantothenate [periplasm]

849. Pantothenate sodium symporter, periplasmatic
   Sodium [periplasm] + (R)-Pantothenate [periplasm] => Sodium [cytosol] + (R)-Pantothenate [cytosol]

850. Propionate transport via proton symport reversible, periplasmatic
   H+ [cytosol] + Propionate [cytosol] <=> H+ [periplasm] + Propionate [periplasm]

851. propionate diffusion extracellular to periplasm
   Propionate [extracellular space] <=> Propionate [periplasm]

852. Diphosphate export via proton symport, periplasmatic
   H+ [cytosol] + Diphosphate [cytosol] => H+ [periplasm] + Diphosphate [periplasm]

853. Diphosphate diffusion extracellular to periplasm
   Diphosphate [extracellular space] <=> Diphosphate [periplasm]

854. Phenylpropanoate diffusion extracellular to periplasm
   Phenylpropanoate [extracellular space] <=> Phenylpropanoate [periplasm]

855. 3-phenylpropionate transport via proton symport, reversible, periplasmatic
   H+ [periplasm] + Phenylpropanoate [periplasm] <=> H+ [cytosol] + Phenylpropanoate [cytosol]

856. Probenecid Acyl Beta-D-Glucuronide diffusion extracellular to periplasm
   Probenecid Acyl Beta-D-Glucuronide [extracellular space] <=> Probenecid Acyl Beta-D-Glucuronide [periplasm]

857. Glucuronate transport in via proton symport Probenecid Acyl Beta-D-Glucuronide, periplasmatic
   H+ [periplasm] + Probenecid Acyl Beta-D-Glucuronide [periplasm] => H+ [cytosol] + Probenecid Acyl Beta-D-Glucuronide [cytosol]

858. beta-glucuronidase reaction product export Probenecid, periplasmatic
   Probenecid [cytosol] => Probenecid [periplasm]

859. Probenecid diffusion extracellular to periplasm
   Probenecid [extracellular space] <=> Probenecid [periplasm]

860. Prontosil Glucuronide diffusion extracellular to periplasm
   Prontosil Glucuronide [extracellular space] <=> Prontosil Glucuronide [periplasm]

861. Glucuronate transport in via proton symport Prontosil Glucuronide, periplasmatic
   H+ [periplasm] + Prontosil Glucuronide [periplasm] => H+ [cytosol] + Prontosil Glucuronide [cytosol]

862. beta-glucuronidase reaction product export Prontosil, periplasmatic
   Prontosil [cytosol] => Prontosil [periplasm]

863. Prontosil diffusion extracellular to periplasm
   Prontosil [extracellular space] <=> Prontosil [periplasm]

864. Propranolol Glucuronide diffusion extracellular to periplasm
   Propranolol Glucuronide [extracellular space] <=> Propranolol Glucuronide [periplasm]

865. Glucuronate transport in via proton symport Propranolol Glucuronide, periplasmatic
   H+ [periplasm] + Propranolol Glucuronide [periplasm] => H+ [cytosol] + Propranolol Glucuronide [cytosol]

866. beta-glucuronidase reaction product export Propranolol, periplasmatic
   Propranolol [cytosol] => Propranolol [periplasm]

867. Propranolol diffusion extracellular to periplasm
   Propranolol [extracellular space] <=> Propranolol [periplasm]

868. L-proline diffusion extracellular to periplasm
   L-proline [extracellular space] <=> L-proline [periplasm]

869. Transport of Proline via Pat4, periplasmatic
   L-proline [periplasm] <=> L-proline [cytosol]

870. L-proline transport via ABC system, periplasmatic
   ATP [cytosol] + H2O [cytosol] + L-proline [periplasm] => ADP [cytosol] + H+ [cytosol] + phosphate [cytosol] + L-proline [cytosol]

871. L proline transport in via proton symport, periplasmatic
   H+ [periplasm] + L-proline [periplasm] => H+ [cytosol] + L-proline [cytosol]

872. Na+/Proline-L Symporter, periplasmatic
   Sodium [periplasm] + L-proline [periplasm] => Sodium [cytosol] + L-proline [cytosol]

873. Paroxetine Mii Glucuronide diffusion extracellular to periplasm
   Paroxetine Mii Glucuronide [extracellular space] <=> Paroxetine Mii Glucuronide [periplasm]

874. Glucuronate transport in via proton symport Paroxetine Mii Glucuronide, periplasmatic
   H+ [periplasm] + Paroxetine Mii Glucuronide [periplasm] => H+ [cytosol] + Paroxetine Mii Glucuronide [cytosol]

875. beta-glucuronidase reaction product export Paroxetine Mii, periplasmatic
   Paroxetine Mii [cytosol] => Paroxetine Mii [periplasm]

876. Paroxetine Mii diffusion extracellular to periplasm
   Paroxetine Mii [extracellular space] <=> Paroxetine Mii [periplasm]

877. Paroxetine Mi Glucuronide diffusion extracellular to periplasm
   Paroxetine Mi Glucuronide [extracellular space] <=> Paroxetine Mi Glucuronide [periplasm]

878. Glucuronate transport in via proton symport Paroxetine Mi Glucuronide, periplasmatic
   H+ [periplasm] + Paroxetine Mi Glucuronide [periplasm] => H+ [cytosol] + Paroxetine Mi Glucuronide [cytosol]

879. beta-glucuronidase reaction product export Paroxetine Mi, periplasmatic
   Paroxetine Mi [cytosol] => Paroxetine Mi [periplasm]

880. Paroxetine Mi diffusion extracellular to periplasm
   Paroxetine Mi [extracellular space] <=> Paroxetine Mi [periplasm]

881. pitavastatin-glucuronide diffusion extracellular to periplasm
   pitavastatin-glucuronide [extracellular space] <=> pitavastatin-glucuronide [periplasm]

882. Glucuronate transport in via proton symport pitavastatin-glucuronide, periplasmatic
   H+ [periplasm] + pitavastatin-glucuronide [periplasm] => H+ [cytosol] + pitavastatin-glucuronide [cytosol]

883. beta-glucuronidase reaction product export pitavastatin, periplasmatic
   pitavastatin [cytosol] => pitavastatin [periplasm]

884. pitavastatin diffusion extracellular to periplasm
   pitavastatin [extracellular space] <=> pitavastatin [periplasm]

885. pravastatin glucuronide diffusion extracellular to periplasm
   pravastatin glucuronide [extracellular space] <=> pravastatin glucuronide [periplasm]

886. Glucuronate transport in via proton symport pravastatin glucuronide, periplasmatic
   H+ [periplasm] + pravastatin glucuronide [periplasm] => H+ [cytosol] + pravastatin glucuronide [cytosol]

887. beta-glucuronidase reaction product export pravastatin, periplasmatic
   pravastatin [cytosol] => pravastatin [periplasm]

888. pravastatin diffusion extracellular to periplasm
   pravastatin [extracellular space] <=> pravastatin [periplasm]

889. Pyridoxamine diffusion extracellular to periplasm
   Pyridoxamine [extracellular space] <=> Pyridoxamine [periplasm]

890. Pyridoxamine transport via ECF transporter, periplasmatic
   ATP [cytosol] + H2O [cytosol] + Pyridoxamine [periplasm] => ADP [cytosol] + H+ [cytosol] + phosphate [cytosol] + Pyridoxamine [cytosol]

891. Pyridoxine diffusion extracellular to periplasm
   Pyridoxine [extracellular space] <=> Pyridoxine [periplasm]

892. Pyridoxine transport via ECF transporter, periplasmatic
   ATP [cytosol] + H2O [cytosol] + Pyridoxine [periplasm] => ADP [cytosol] + H+ [cytosol] + phosphate [cytosol] + Pyridoxine [cytosol]

893. Pyridoxal diffusion extracellular to periplasm
   Pyridoxal [extracellular space] <=> Pyridoxal [periplasm]

894. Pyridoxal transport via ECF transporter, periplasmatic
   ATP [cytosol] + H2O [cytosol] + Pyridoxal [periplasm] => ADP [cytosol] + H+ [cytosol] + phosphate [cytosol] + Pyridoxal [cytosol]

895. Ubiquinone-8 diffusion extracellular to periplasm
   Ubiquinone-8 [extracellular space] <=> Ubiquinone-8 [periplasm]

896. Lactam N-Glucuronide Of R406 diffusion extracellular to periplasm
   Lactam N-Glucuronide Of R406 [extracellular space] <=> Lactam N-Glucuronide Of R406 [periplasm]

897. Glucuronate transport in via proton symport Lactam N-Glucuronide Of R406, periplasmatic
   H+ [periplasm] + Lactam N-Glucuronide Of R406 [periplasm] => H+ [cytosol] + Lactam N-Glucuronide Of R406 [cytosol]

898. beta-glucuronidase reaction product export R406, periplasmatic
   R406 [cytosol] => R406 [periplasm]

899. R406 diffusion extracellular to periplasm
   R406 [extracellular space] <=> R406 [periplasm]

900. Glucuronide R529 diffusion extracellular to periplasm
   Glucuronide R529 [extracellular space] <=> Glucuronide R529 [periplasm]

901. Glucuronate transport in via proton symport Glucuronide R529, periplasmatic
   H+ [periplasm] + Glucuronide R529 [periplasm] => H+ [cytosol] + Glucuronide R529 [cytosol]

902. beta-glucuronidase reaction product export R529, periplasmatic
   R529 [cytosol] => R529 [periplasm]

903. R529 diffusion extracellular to periplasm
   R529 [extracellular space] <=> R529 [periplasm]

904. R788 (Fostamatinib) diffusion extracellular to periplasm
   R788 (Fostamatinib) [extracellular space] <=> R788 (Fostamatinib) [periplasm]

905. regorafenib-N-?î?Ö-glucuronide diffusion extracellular to periplasm
   regorafenib-N-ß-glucuronide [extracellular space] <=> regorafenib-N-ß-glucuronide [periplasm]

906. Glucuronate transport in via proton symport regorafenib-glucuronide, periplasmatic
   H+ [periplasm] + regorafenib-N-ß-glucuronide [periplasm] => H+ [cytosol] + regorafenib-N-ß-glucuronide [cytosol]

907. beta-glucuronidase reaction product export regorafenib, periplasmatic
   Regorafenib [cytosol] => Regorafenib [periplasm]

908. Regorafenib diffusion extracellular to periplasm
   Regorafenib [extracellular space] <=> Regorafenib [periplasm]

909. Repaglinide Acyl-Beta-D-Glucuronide diffusion extracellular to periplasm
   Repaglinide Acyl-Beta-D-Glucuronide [extracellular space] <=> Repaglinide Acyl-Beta-D-Glucuronide [periplasm]

910. Glucuronate transport in via proton symport Repaglinide Acyl-Beta-D-Glucuronide, periplasmatic
   H+ [periplasm] + Repaglinide Acyl-Beta-D-Glucuronide [periplasm] => H+ [cytosol] + Repaglinide Acyl-Beta-D-Glucuronide [cytosol]

911. beta-glucuronidase reaction product export Repaglinide, periplasmatic
   Repaglinide [cytosol] => Repaglinide [periplasm]

912. Repaglinide diffusion extracellular to periplasm
   Repaglinide [extracellular space] <=> Repaglinide [periplasm]

913. Riboflavin diffusion extracellular to periplasm
   Riboflavin [extracellular space] <=> Riboflavin [periplasm]

914. riboflavin transport in via proton symport reversible, periplasmatic
   H+ [periplasm] + Riboflavin [periplasm] <=> H+ [cytosol] + Riboflavin [cytosol]

915. D-ribose diffusion extracellular to periplasm
   D-ribose [extracellular space] <=> D-ribose [periplasm]

916. D-ribose transport via ABC system, periplasmatic, EC 3.6.3.17
   ATP [cytosol] + H2O [cytosol] + D-ribose [periplasm] => ADP [cytosol] + H+ [cytosol] + phosphate [cytosol] + D-ribose [cytosol]

917. D-ribose transport out via ABC system, periplasmatic
   ATP [cytosol] + H2O [cytosol] + D-ribose [cytosol] => ADP [cytosol] + H+ [cytosol] + phosphate [cytosol] + D-ribose [periplasm]

918. L-Rhamnose diffusion extracellular to periplasm
   L-Rhamnose [extracellular space] <=> L-Rhamnose [periplasm]

919. L-rhamnose transport via proton symport, periplasmatic
   H+ [periplasm] + L-Rhamnose [periplasm] <=> H+ [cytosol] + L-Rhamnose [cytosol]

920. SKF 104557 Carbamyl Glucuronide diffusion extracellular to periplasm
   SKF 104557 Carbamyl Glucuronide [extracellular space] <=> SKF 104557 Carbamyl Glucuronide [periplasm]